Pathway: Nucleotide metabolism - Pseudomonas protegens Cab57
KEGG pathway ppro01232
Organism: Pseudomonas protegens Cab57 (Prokaryotes > Bacteria > other Gammaproteobacteria > Pseudomonas)
Derived from the reference map by orthology, which does not show that the pathway is active here.
Class: Pathway map

Deoxyribonucleotide biosynthesis, ADP/GDP/CDP/UDP => dATP/dGTP/dCTP/dUTP (module M00053, complete in this genome)
1. ADP => dADP. dADP + Thioredoxin disulfide + H2O <=> Thioredoxin + ADP (R02017, EC 1.17.4.1). Catalysed by ribonucleoside-diphosphate reductase alpha chain: PPC_4585; ribonucleoside-diphosphate reductase beta chain: PPC_4628.
2. dADP <=> dATP. ATP + dADP <=> ADP + dATP (R01137, EC 2.7.4.6). Catalysed by nucleoside-diphosphate kinase: ndk (PPC_4968).
3. New starting compound: GDP => dGDP. dGDP + Thioredoxin disulfide + H2O <=> GDP + Thioredoxin (R02019, EC 1.17.4.1). Catalysed by ribonucleoside-diphosphate reductase alpha chain: PPC_4585; ribonucleoside-diphosphate reductase beta chain: PPC_4628.
4. dGDP <=> dGTP. ATP + dGDP <=> ADP + dGTP (R01857, EC 2.7.4.6). Catalysed by nucleoside-diphosphate kinase: ndk.
5. New starting compound: CDP => dCDP. dCDP + Thioredoxin disulfide + H2O <=> Thioredoxin + CDP (R02024, EC 1.17.4.1). Catalysed by ribonucleoside-diphosphate reductase alpha chain: PPC_4585; ribonucleoside-diphosphate reductase beta chain: PPC_4628.
6. dCDP <=> dCTP. ATP + dCDP <=> ADP + dCTP (R02326, EC 2.7.4.6). Catalysed by nucleoside-diphosphate kinase: ndk.
7. New starting compound: UDP <=> dUDP. dUDP + Thioredoxin disulfide + H2O <=> Thioredoxin + UDP (R02018, EC 1.17.4.1). Catalysed by ribonucleoside-diphosphate reductase alpha chain: PPC_4585; ribonucleoside-diphosphate reductase beta chain: PPC_4628.
8. dUDP <=> dUTP. ATP + dUDP <=> ADP + dUTP (R02331, EC 2.7.4.6). Catalysed by nucleoside-diphosphate kinase: ndk.

Pyrimidine deoxyribonucleotide biosynthesis, UDP => dTTP (module M00938, complete in this genome)
1. UDP <=> dUDP. Reaction R02018 (PPC_4585, PPC_4628), as in step 7 of module M00053.
2. dUDP <=> dUTP. Reaction R02331 (ndk), as in step 8 of module M00053.
3. dUTP => dUMP. dUTP + H2O <=> dUMP + Diphosphate (R02100, EC 3.6.1.23). Catalysed by dUTP diphosphatase: dut (PPC_6006).
4. dUMP => dTMP. dUMP + 5,10-Methylenetetrahydrofolate <=> Dihydrofolate + dTMP (R02101, EC 2.1.1.45). Catalysed by thymidylate synthase: thyA (PPC_5844).
5. dTMP => dTDP. ATP + dTMP <=> ADP + dTDP (R02094, EC 2.7.4.9). Catalysed by dTMP kinase: tmk (PPC_1849).
6. dTDP <=> dTTP. ATP + dTDP <=> ADP + dTTP (R02093, EC 2.7.4.6). Catalysed by nucleoside-diphosphate kinase: ndk.

Guanine ribonucleotide biosynthesis, IMP => GDP,GTP (module M00050, complete in this genome)
1. IMP => Xanthosine 5'-phosphate. IMP + NAD+ + H2O <=> Xanthosine 5'-phosphate + NADH + H+ (R01130, EC 1.1.1.205). Catalysed by IMP dehydrogenase: PPC_4950.
2. Xanthosine 5'-phosphate => GMP. ATP + Xanthosine 5'-phosphate + Ammonia <=> AMP + Diphosphate + GMP (R01230, EC 6.3.5.2). Catalysed by GMP synthase (glutamine-hydrolysing): guaA (PPC_4949). Alternatively: ATP + Xanthosine 5'-phosphate + L-Glutamine + H2O <=> AMP + Diphosphate + GMP + L-Glutamate (R01231, EC 6.3.5.2). Catalysed by GMP synthase (glutamine-hydrolysing): guaA.
3. GMP <=> GDP. ATP + GMP <=> ADP + GDP (R00332, EC 2.7.4.8). Catalysed by guanylate kinase: gmk (PPC_6014).
4. GDP <=> GTP. ATP + GDP <=> ADP + GTP (R00330, EC 2.7.4.6). Catalysed by nucleoside-diphosphate kinase: ndk.

Pyrimidine ribonucleotide biosynthesis, UMP => UDP/UTP,CDP/CTP (module M00052, complete in this genome)
1. UMP <=> UDP. ATP + UMP <=> ADP + UDP (R00158, EC 2.7.4.22). Catalysed by uridylate kinase: pyrH (PPC_1216).
2. UDP <=> UTP. ATP + UDP <=> ADP + UTP (R00156, EC 2.7.4.6). Catalysed by nucleoside-diphosphate kinase: ndk.
3. UTP => CTP. ATP + UTP + Ammonia <=> ADP + Orthophosphate + CTP (R00571, EC 6.3.4.2). Catalysed by CTP synthase: pyrG (PPC_1233). Alternatively: ATP + UTP + L-Glutamine + H2O <=> ADP + Orthophosphate + CTP + L-Glutamate (R00573, EC 6.3.4.2). Catalysed by CTP synthase: pyrG.
4. CTP <=> CDP. ATP + CDP <=> ADP + CTP (R00570, EC 2.7.4.6). Catalysed by nucleoside-diphosphate kinase: ndk.

Adenine ribonucleotide degradation, AMP => Urate (module M00958, complete in this genome)
1. AMP => IMP. Reaction R00181. No gene is listed for this step.
2. IMP => Inosine. IMP + H2O <=> Inosine + Orthophosphate (R01126, EC 3.1.3.5, 3.1.3.-). Catalysed by 5'/3'-nucleotidase: surE (PPC_1243); GMP/IMP 5'-nucleotidase: PPC_0309.
3. From the substrate of step 1: AMP => Adenosine. AMP + H2O <=> Adenosine + Orthophosphate (R00183, EC 3.1.3.5). Catalysed by 5'/3'-nucleotidase: surE.
4. Adenosine => Inosine. Adenosine + H2O <=> Inosine + Ammonia (R01560, EC 3.5.4.4). Catalysed by purine-nucleoside/S-methyl-5'-thioadenosine phosphorylase / adenosine deaminase: PPC_5170, PPC_5279.
5. Inosine <=> Hypoxanthine. Inosine + Orthophosphate <=> Hypoxanthine + alpha-D-Ribose 1-phosphate (R01863, EC 2.4.2.1). Catalysed by purine-nucleoside/S-methyl-5'-thioadenosine phosphorylase / adenosine deaminase: PPC_5170, PPC_5279; purine/pyrimidine-nucleoside phosphorylase: PPC_4298.
6. Hypoxanthine => Xanthine. Hypoxanthine + NAD+ + H2O <=> Xanthine + NADH + H+ (R01768, EC 1.17.1.4). Catalysed by xanthine dehydrogenase small subunit: PPC_1942; xanthine dehydrogenase large subunit: xdhB (PPC_1941).
7. Xanthine => Urate. Xanthine + NAD+ + H2O <=> Urate + NADH + H+ (R02103, EC 1.17.1.4). Catalysed by xanthine dehydrogenase small subunit: PPC_1942; xanthine dehydrogenase large subunit: xdhB.

Adenine ribonucleotide biosynthesis, IMP => ADP,ATP (module M00049, complete in this genome)
1. IMP => N6-(1,2-Dicarboxyethyl)-AMP. GTP + IMP + L-Aspartate <=> GDP + Orthophosphate + N6-(1,2-Dicarboxyethyl)-AMP (R01135, EC 6.3.4.4). Catalysed by adenylosuccinate synthase: PPC_0587.
2. N6-(1,2-Dicarboxyethyl)-AMP => AMP. N6-(1,2-Dicarboxyethyl)-AMP <=> Fumarate + AMP (R01083, EC 4.3.2.2). Catalysed by adenylosuccinate lyase: PPC_3991.
3. AMP <=> ADP. ATP + AMP <=> 2 ADP (R00127, EC 2.7.4.3). Catalysed by adenylate kinase: adk (PPC_1186).
4. ADP <=> ATP. ATP + NDP <=> ADP + Nucleoside triphosphate (R00331, EC 2.7.4.6). Catalysed by nucleoside-diphosphate kinase: ndk.

Guanine ribonucleotide degradation, GMP => Urate (module M00959, partly present)
1. GMP => Guanosine. GMP + H2O <=> Guanosine + Orthophosphate (R01227, EC 3.1.3.5, 3.1.3.-). Catalysed by 5'/3'-nucleotidase: surE; GMP/IMP 5'-nucleotidase: PPC_0309.
2. Guanosine <=> Guanine. Guanosine + Orthophosphate <=> Guanine + alpha-D-Ribose 1-phosphate (R02147, EC 2.4.2.1). Catalysed by purine-nucleoside/S-methyl-5'-thioadenosine phosphorylase / adenosine deaminase: PPC_5170, PPC_5279; purine/pyrimidine-nucleoside phosphorylase: PPC_4298.
3. Guanine => Xanthine. Reaction R01676. No gene is listed for this step.
4. Xanthine => Urate. Reaction R02103 (PPC_1942, xdhB), as in step 7 of module M00958.

Further reactions
  AMP => Adenine. AMP + H2O <=> Adenine + D-Ribose 5-phosphate (R00182, EC 3.2.2.4). Catalysed by AMP nucleosidase: PPC_5393; pyrimidine/purine-5'-nucleotide nucleosidase: PPC_2490.
  Adenine <=> AMP. AMP + Diphosphate <=> Adenine + 5-Phospho-alpha-D-ribose 1-diphosphate (R00190, EC 2.4.2.7). Catalysed by adenine phosphoribosyltransferase: PPC_1962.
  Adenine => Hypoxanthine. Adenine + H2O <=> Hypoxanthine + Ammonia (R01244, EC 3.5.4.2). Catalysed by adenine deaminase: PPC_0734.
  Hypoxanthine => IMP. IMP + Diphosphate <=> Hypoxanthine + 5-Phospho-alpha-D-ribose 1-diphosphate (R01132, EC 2.4.2.8). Catalysed by hypoxanthine phosphoribosyltransferase: PPC_5121.
  dGTP => Deoxyguanosine. dGTP + H2O <=> Deoxyguanosine + Triphosphate (R01856, EC 3.1.5.1). Catalysed by dGTPase: PPC_4334.
  dGMP => Deoxyguanosine. dGMP + H2O <=> Deoxyguanosine + Orthophosphate (R01968, EC 3.1.3.5). Catalysed by 5'/3'-nucleotidase: surE.
  Guanine => GMP. GMP + Diphosphate <=> Guanine + 5-Phospho-alpha-D-ribose 1-diphosphate (R01229, EC 2.4.2.22, 2.4.2.8). Catalysed by hypoxanthine phosphoribosyltransferase: PPC_5121; xanthine phosphoribosyltransferase: PPC_5985.
  dGMP <=> dGDP. ATP + dGMP <=> ADP + dGDP (R02090, EC 2.7.4.8). Catalysed by guanylate kinase: gmk.
  CMP => Cytosine. CMP + H2O <=> Cytosine + D-Ribose 5-phosphate (R00510, EC 3.2.2.10). Catalysed by pyrimidine/purine-5'-nucleotide nucleosidase: PPC_2490.
  Cytosine => Uracil. Cytosine + H2O <=> Uracil + Ammonia (R00974, EC 3.5.4.1). Catalysed by cytosine/creatinine deaminase: PPC_4129.
  Uracil => UMP. UMP + Diphosphate <=> Uracil + 5-Phospho-alpha-D-ribose 1-diphosphate (R00966, EC 2.4.2.9). Catalysed by uracil phosphoribosyltransferase: upp (PPC_5122); pyrimidine operon attenuation protein / uracil phosphoribosyltransferase: PPC_5779.
  UMP => Uridine. UMP + H2O <=> Uridine + Orthophosphate (R00963, EC 3.1.3.5). Catalysed by 5'/3'-nucleotidase: surE.
  UMP => Uracil. UMP + H2O <=> Uracil + D-Ribose 5-phosphate (R12955, EC 3.2.2.10). Catalysed by pyrimidine/purine-5'-nucleotide nucleosidase: PPC_2490.
  Uridine <=> Uracil. Uridine + Orthophosphate <=> Uracil + alpha-D-Ribose 1-phosphate (R01876, EC 2.4.2.2). Catalysed by purine/pyrimidine-nucleoside phosphorylase: PPC_4298.
  CMP => Cytidine. CMP + H2O <=> Cytidine + Orthophosphate (R00511, EC 3.1.3.5). Catalysed by 5'/3'-nucleotidase: surE.
  CMP <=> CDP. ATP + CMP <=> ADP + CDP (R00512, EC 2.7.4.25). Catalysed by CMP/dCMP kinase: cmk (PPC_4419).
  Cytidine <=> Cytosine. Cytidine + Orthophosphate <=> Cytosine + alpha-D-Ribose 1-phosphate (R02296, EC 2.4.2.2). Catalysed by purine/pyrimidine-nucleoside phosphorylase: PPC_4298.
  dUMP => dUDP. ATP + dUMP <=> ADP + dUDP (R02098, EC 2.7.4.9). Catalysed by dTMP kinase: tmk.
  dUMP => Deoxyuridine. dUMP + H2O <=> Deoxyuridine + Orthophosphate (R02102, EC 3.1.3.5). Catalysed by 5'/3'-nucleotidase: surE.
  dCMP => Deoxycytidine. dCMP + H2O <=> Deoxycytidine + Orthophosphate (R01664, EC 3.1.3.5). Catalysed by 5'/3'-nucleotidase: surE.
  dCMP <=> dCDP. ATP + dCMP <=> ADP + dCDP (R01665, EC 2.7.4.25). Catalysed by CMP/dCMP kinase: cmk.
  dCTP => dUTP. dCTP + H2O <=> dUTP + Ammonia (R02325, EC 3.5.4.13). Catalysed by dCTP deaminase: dcd (PPC_1314).
  dTMP => Thymidine. dTMP + H2O <=> Thymidine + Orthophosphate (R01569, EC 3.1.3.5). Catalysed by 5'/3'-nucleotidase: surE.
  dTMP => Thymine. dTMP + H2O <=> Thymine + 2-Deoxy-D-ribose 1-phosphate (R12956, EC 3.2.2.10). Catalysed by pyrimidine/purine-5'-nucleotide nucleosidase: PPC_2490.
  Thymidine <=> Thymine. Thymidine + Orthophosphate <=> Thymine + 2-Deoxy-D-ribose 1-phosphate (R01570, EC 2.4.2.2). Catalysed by purine/pyrimidine-nucleoside phosphorylase: PPC_4298.
  dTTP => dTMP. dTTP + H2O <=> dTMP + Diphosphate (R11323, EC 3.6.1.9, 3.6.1.-). Catalysed by nucleoside triphosphate diphosphatase: mazG (PPC_4554); nucleoside triphosphate pyrophosphatase: PPC_0934.
  Adenosine <=> Adenine. Adenosine + Orthophosphate <=> Adenine + alpha-D-Ribose 1-phosphate (R01561, EC 2.4.2.1). Catalysed by purine-nucleoside/S-methyl-5'-thioadenosine phosphorylase / adenosine deaminase: PPC_5170, PPC_5279; purine/pyrimidine-nucleoside phosphorylase: PPC_4298.
  Xanthine => Xanthosine 5'-phosphate. Xanthosine 5'-phosphate + Diphosphate <=> Xanthine + 5-Phospho-alpha-D-ribose 1-diphosphate (R02142, EC 2.4.2.22, 2.4.2.8). Catalysed by hypoxanthine phosphoribosyltransferase: PPC_5121; xanthine phosphoribosyltransferase: PPC_5985.
  Xanthosine 5'-phosphate => Xanthosine. Xanthosine 5'-phosphate + H2O <=> Xanthosine + Orthophosphate (R02719, EC 3.1.3.5). Catalysed by 5'/3'-nucleotidase: surE.
  Xanthosine <=> Xanthine. Xanthosine + Orthophosphate <=> Xanthine + alpha-D-Ribose 1-phosphate (R02297, EC 2.4.2.1). Catalysed by purine/pyrimidine-nucleoside phosphorylase: PPC_4298.
  ATP => AMP. ATP + H2O <=> AMP + Diphosphate (R00087, EC 3.6.1.9). Catalysed by nucleoside triphosphate diphosphatase: mazG.
  GTP => GMP. GTP + H2O <=> GMP + Diphosphate (R00426, EC 3.6.1.9). Catalysed by nucleoside triphosphate diphosphatase: mazG.
  UTP => UMP. UTP + H2O <=> UMP + Diphosphate (R00662, EC 3.6.1.9, 3.6.1.-). Catalysed by nucleoside triphosphate diphosphatase: mazG; nucleoside triphosphate pyrophosphatase: PPC_0934; UTP pyrophosphatase: PPC_5724.
  CTP => CMP. CTP + H2O <=> CMP + Diphosphate (R00515, EC 3.6.1.9, 3.6.1.-). Catalysed by nucleoside triphosphate diphosphatase: mazG; nucleoside triphosphate pyrophosphatase: PPC_0934.
  XTP => Xanthosine 5'-phosphate. XTP + H2O <=> Xanthosine 5'-phosphate + Diphosphate (R02720, EC 3.6.1.66). Catalysed by XTP/dITP diphosphohydrolase: rdgB (PPC_5792).
  dIDP <=> dITP. ATP + dIDP <=> ADP + dITP (R03530, EC 2.7.4.6). Catalysed by nucleoside-diphosphate kinase: ndk.
  dITP => 2'-Deoxyinosine 5'-phosphate. dITP + H2O <=> 2'-Deoxyinosine 5'-phosphate + Diphosphate (R03531, EC 3.6.1.66). Catalysed by XTP/dITP diphosphohydrolase: rdgB.
  2'-Deoxyinosine 5'-phosphate => Deoxyinosine. 2'-Deoxyinosine 5'-phosphate + H2O <=> Deoxyinosine + Orthophosphate (R12958, EC 3.1.3.5). Catalysed by 5'/3'-nucleotidase: surE.
  IDP <=> ITP. ATP + IDP <=> ADP + ITP (R00722, EC 2.7.4.6). Catalysed by nucleoside-diphosphate kinase: ndk.
  dAMP <=> dADP. ATP + dAMP <=> ADP + dADP (R01547, EC 2.7.4.3). Catalysed by adenylate kinase: adk.
  dAMP => Deoxyadenosine. dAMP + H2O <=> Deoxyadenosine + Orthophosphate (R02088, EC 3.1.3.5). Catalysed by 5'/3'-nucleotidase: surE.

Modules complete in this genome
  Adenine ribonucleotide biosynthesis, IMP => ADP,ATP (M00049)
  Guanine ribonucleotide biosynthesis, IMP => GDP,GTP (M00050)
  Pyrimidine ribonucleotide biosynthesis, UMP => UDP/UTP,CDP/CTP (M00052)
  Deoxyribonucleotide biosynthesis, ADP/GDP/CDP/UDP => dATP/dGTP/dCTP/dUTP (M00053)
  Pyrimidine deoxyribonucleotide biosynthesis, UDP => dTTP (M00938)
  Adenine ribonucleotide degradation, AMP => Urate (M00958)
